Amino Acid Metabolism in an organism or community that the file does not name
Subsystem of iDK1463 (sys-bio/antimony), a genome-scale metabolic model of an organism or community that the file does not name. It holds 14 reactions and 3 genes.
The model file names no subsystems; reactions are grouped by the subsystem or pathway that their identifiers have in BiGG, VMH, KEGG or MetaCyc, so a group may be only a fragment of its pathway.

reaction | equation | compartment | EC | gene rule | PMID
AMPEP8: Aminopeptidase | Gly glu L + H2O => L-Glutamate + Glycine | cytosol | - | pepD [ECOLIN_RS01800] | -
AMPEP10: Aminopeptidase | Gly asp L + H2O <=> L-Aspartate + Glycine | cytosol | - | pepD [ECOLIN_RS01800] | -
AMPEP11: Aminopeptidase | Gly pro L + H2O => Glycine + H+ + L-Proline | cytosol | - | ECOLIN_RS22185 or ECOLIN_RS25965 | -
AMPEP13: Aminopeptidase | Ala L asp L + H2O => L-Alanine + L-Aspartate | cytosol | - | pepD [ECOLIN_RS01800] | -
AMPEP32: Aminopeptidase | Ala-Gln + H2O => L-Alanine + L-Glutamine | cytosol | - | pepD [ECOLIN_RS01800] | -
AMPEP5: Aminopeptidase | Ala L glu L + H2O => L-Alanine + L-Glutamate | cytosol | - | pepD [ECOLIN_RS01800] | -
AMPEP24: Aminopeptidase | L-alanylglycine + H2O => L-Alanine + Glycine | cytosol | - | pepD [ECOLIN_RS01800] | -
AMPEP27: Aminopeptidase | Ala-His + H2O => L-Alanine + L-Histidine | cytosol | - | pepD [ECOLIN_RS01800] | -
AMPEP26: Aminopeptidase | Ala-Leu + H2O => L-Alanine + L-Leucine | cytosol | - | pepD [ECOLIN_RS01800] | -
AMPEP22: Aminopeptidase | Ala L Thr L + H2O => L-Alanine + L-Threonine | cytosol | - | pepD [ECOLIN_RS01800] | -
AMPEP1: Aminopeptidase | Gly asn L + H2O => L-Asparagine + Glycine | cytosol | - | pepD [ECOLIN_RS01800] | -
AMPEP23: Aminopeptidase | Gly-Gln + H2O => L-Glutamine + Glycine | cytosol | - | pepD [ECOLIN_RS01800] | -
AMPEP29: Aminopeptidase | Gly-Met + H2O => Glycine + L-Methionine | cytosol | - | pepD [ECOLIN_RS01800] | -
AMPEP14: Aminopeptidase | Met L ala L + H2O + H+ => L-Alanine + L-Methionine | cytosol | - | pepD [ECOLIN_RS01800] | -